One subsystem of HMR_ecModel (SysBioChalmers/EnzymeConstrained_humanModels), a genome-scale metabolic model of an organism or community that the file does not name: 23767 reactions (part 82 of 108).
The model file names no subsystems; reactions are grouped by the subsystem or pathway that their identifiers have in BiGG, VMH, KEGG or MetaCyc, so a group may be only a fragment of its pathway.

reaction | equation | compartment | EC | gene rule | PMID
(No14) | 4.62963e-05 prot_Q0Z7S8 [extracellular] + pmet_HMR_0187 [extracellular] -> lauric acid [cytosol] | several | - | - | -
(No1) | 6.61376e-11 prot_O43570 [extracellular] + pmet_HMR_0190 [cytosol] -> ADP [cytosol] + lauric acid [extracellular] + Pi [cytosol] | several | - | - | -
(No2) | 6.61376e-11 prot_P00918 [extracellular] + pmet_HMR_0190 [cytosol] -> ADP [cytosol] + lauric acid [extracellular] + Pi [cytosol] | several | - | - | -
(No3) | 6.61376e-11 prot_Q16790 [extracellular] + pmet_HMR_0190 [cytosol] -> ADP [cytosol] + lauric acid [extracellular] + Pi [cytosol] | several | - | - | -
(No4) | 6.61376e-11 prot_Q9ULX7 [extracellular] + pmet_HMR_0190 [cytosol] -> ADP [cytosol] + lauric acid [extracellular] + Pi [cytosol] | several | - | - | -
(No5) | 6.61376e-11 prot_P23280 [extracellular] + pmet_HMR_0190 [cytosol] -> ADP [cytosol] + lauric acid [extracellular] + Pi [cytosol] | several | - | - | -
(No6) | 6.61376e-11 prot_P00915 [extracellular] + pmet_HMR_0190 [cytosol] -> ADP [cytosol] + lauric acid [extracellular] + Pi [cytosol] | several | - | - | -
(No7) | 6.61376e-11 prot_Q13564 [extracellular] + pmet_HMR_0190 [cytosol] -> ADP [cytosol] + lauric acid [extracellular] + Pi [cytosol] | several | - | - | -
(No8) | 6.61376e-11 prot_P07451 [extracellular] + pmet_HMR_0190 [cytosol] -> ADP [cytosol] + lauric acid [extracellular] + Pi [cytosol] | several | - | - | -
(No9) | 6.61376e-11 prot_O95477 [extracellular] + pmet_HMR_0190 [cytosol] -> ADP [cytosol] + lauric acid [extracellular] + Pi [cytosol] | several | - | - | -
(No10) | pmet_HMR_0190 [cytosol] + 6.61376e-11 prot_O43747 [extracellular] -> ADP [cytosol] + lauric acid [extracellular] + Pi [cytosol] | several | - | - | -
(No11) | 6.61376e-11 prot_P22748 [extracellular] + pmet_HMR_0190 [cytosol] -> ADP [cytosol] + lauric acid [extracellular] + Pi [cytosol] | several | - | - | -
(No12) | 6.61376e-11 prot_P43166 [extracellular] + pmet_HMR_0190 [cytosol] -> ADP [cytosol] + lauric acid [extracellular] + Pi [cytosol] | several | - | - | -
(No13) | 6.61376e-11 prot_Q8WTZ4 [extracellular] + pmet_HMR_0190 [cytosol] -> ADP [cytosol] + lauric acid [extracellular] + Pi [cytosol] | several | - | - | -
(No14) | 6.61376e-11 prot_P35218 [extracellular] + pmet_HMR_0190 [cytosol] -> ADP [cytosol] + lauric acid [extracellular] + Pi [cytosol] | several | - | - | -
(No15) | 6.61376e-11 prot_P35219 [extracellular] + pmet_HMR_0190 [cytosol] -> ADP [cytosol] + lauric acid [extracellular] + Pi [cytosol] | several | - | - | -
(No16) | 6.61376e-11 prot_Q8N1Q1 [extracellular] + pmet_HMR_0190 [cytosol] -> ADP [cytosol] + lauric acid [extracellular] + Pi [cytosol] | several | - | - | -
(No1) | 4.62963e-05 prot_Q9Y2P4 [extracellular] + pmet_HMR_0191 [extracellular] -> tridecylic acid [cytosol] | several | - | - | -
(No2) | 4.62963e-05 prot_P05413 [extracellular] + pmet_HMR_0191 [extracellular] -> tridecylic acid [cytosol] | several | - | - | -
(No3) | 4.62963e-05 prot_Q6PCB7 [extracellular] + pmet_HMR_0191 [extracellular] -> tridecylic acid [cytosol] | several | - | - | -
(No4) | 4.62963e-05 prot_P16671 [extracellular] + pmet_HMR_0191 [extracellular] -> tridecylic acid [cytosol] | several | - | - | -
(No5) | 4.62963e-05 prot_Q5K4L6 [extracellular] + pmet_HMR_0191 [extracellular] -> tridecylic acid [cytosol] | several | - | - | -
(No6) | 4.62963e-05 prot_P12104 [extracellular] + pmet_HMR_0191 [extracellular] -> tridecylic acid [cytosol] | several | - | - | -
(No7) | 4.62963e-05 prot_P07148 [extracellular] + pmet_HMR_0191 [extracellular] -> tridecylic acid [cytosol] | several | - | - | -
(No8) | 4.62963e-05 prot_O15540 [extracellular] + pmet_HMR_0191 [extracellular] -> tridecylic acid [cytosol] | several | - | - | -
(No9) | 4.62963e-05 prot_Q01469 [extracellular] + pmet_HMR_0191 [extracellular] -> tridecylic acid [cytosol] | several | - | - | -
(No10) | 4.62963e-05 prot_Q6P1M0 [extracellular] + pmet_HMR_0191 [extracellular] -> tridecylic acid [cytosol] | several | - | - | -
(No11) | 4.62963e-05 prot_P51161 [extracellular] + pmet_HMR_0191 [extracellular] -> tridecylic acid [cytosol] | several | - | - | -
(No12) | 4.62963e-05 prot_P15090 [extracellular] + pmet_HMR_0191 [extracellular] -> tridecylic acid [cytosol] | several | - | - | -
(No13) | 4.62963e-05 prot_A6NFH5 [extracellular] + pmet_HMR_0191 [extracellular] -> tridecylic acid [cytosol] | several | - | - | -
(No14) | 4.62963e-05 prot_Q0Z7S8 [extracellular] + pmet_HMR_0191 [extracellular] -> tridecylic acid [cytosol] | several | - | - | -
(No1) | 4.62963e-05 prot_Q9Y2P4 [extracellular] + pmet_HMR_0195 [extracellular] -> myristic acid [cytosol] | several | - | - | -
(No2) | 4.62963e-05 prot_P05413 [extracellular] + pmet_HMR_0195 [extracellular] -> myristic acid [cytosol] | several | - | - | -
(No3) | 4.62963e-05 prot_Q6PCB7 [extracellular] + pmet_HMR_0195 [extracellular] -> myristic acid [cytosol] | several | - | - | -
(No4) | 4.62963e-05 prot_P16671 [extracellular] + pmet_HMR_0195 [extracellular] -> myristic acid [cytosol] | several | - | - | -
(No5) | 4.62963e-05 prot_Q5K4L6 [extracellular] + pmet_HMR_0195 [extracellular] -> myristic acid [cytosol] | several | - | - | -
(No6) | 4.62963e-05 prot_P12104 [extracellular] + pmet_HMR_0195 [extracellular] -> myristic acid [cytosol] | several | - | - | -
(No7) | 4.62963e-05 prot_P07148 [extracellular] + pmet_HMR_0195 [extracellular] -> myristic acid [cytosol] | several | - | - | -
(No8) | 4.62963e-05 prot_O15540 [extracellular] + pmet_HMR_0195 [extracellular] -> myristic acid [cytosol] | several | - | - | -
(No9) | 4.62963e-05 prot_Q01469 [extracellular] + pmet_HMR_0195 [extracellular] -> myristic acid [cytosol] | several | - | - | -
(No10) | 4.62963e-05 prot_Q6P1M0 [extracellular] + pmet_HMR_0195 [extracellular] -> myristic acid [cytosol] | several | - | - | -
(No11) | 4.62963e-05 prot_P51161 [extracellular] + pmet_HMR_0195 [extracellular] -> myristic acid [cytosol] | several | - | - | -
(No12) | 4.62963e-05 prot_P15090 [extracellular] + pmet_HMR_0195 [extracellular] -> myristic acid [cytosol] | several | - | - | -
(No13) | 4.62963e-05 prot_A6NFH5 [extracellular] + pmet_HMR_0195 [extracellular] -> myristic acid [cytosol] | several | - | - | -
(No14) | 4.62963e-05 prot_Q0Z7S8 [extracellular] + pmet_HMR_0195 [extracellular] -> myristic acid [cytosol] | several | - | - | -
(No1) | 4.62963e-05 prot_Q9Y2P4 [extracellular] + pmet_HMR_0199 [extracellular] -> (9E)-tetradecenoic acid [cytosol] | several | - | - | -
(No2) | 4.62963e-05 prot_P05413 [extracellular] + pmet_HMR_0199 [extracellular] -> (9E)-tetradecenoic acid [cytosol] | several | - | - | -
(No3) | 4.62963e-05 prot_Q6PCB7 [extracellular] + pmet_HMR_0199 [extracellular] -> (9E)-tetradecenoic acid [cytosol] | several | - | - | -
(No4) | 4.62963e-05 prot_P16671 [extracellular] + pmet_HMR_0199 [extracellular] -> (9E)-tetradecenoic acid [cytosol] | several | - | - | -
(No5) | 4.62963e-05 prot_Q5K4L6 [extracellular] + pmet_HMR_0199 [extracellular] -> (9E)-tetradecenoic acid [cytosol] | several | - | - | -
(No6) | 4.62963e-05 prot_P12104 [extracellular] + pmet_HMR_0199 [extracellular] -> (9E)-tetradecenoic acid [cytosol] | several | - | - | -
(No7) | 4.62963e-05 prot_P07148 [extracellular] + pmet_HMR_0199 [extracellular] -> (9E)-tetradecenoic acid [cytosol] | several | - | - | -
(No8) | 4.62963e-05 prot_O15540 [extracellular] + pmet_HMR_0199 [extracellular] -> (9E)-tetradecenoic acid [cytosol] | several | - | - | -
(No9) | 4.62963e-05 prot_Q01469 [extracellular] + pmet_HMR_0199 [extracellular] -> (9E)-tetradecenoic acid [cytosol] | several | - | - | -
(No10) | 4.62963e-05 prot_Q6P1M0 [extracellular] + pmet_HMR_0199 [extracellular] -> (9E)-tetradecenoic acid [cytosol] | several | - | - | -
(No11) | 4.62963e-05 prot_P51161 [extracellular] + pmet_HMR_0199 [extracellular] -> (9E)-tetradecenoic acid [cytosol] | several | - | - | -
(No12) | 4.62963e-05 prot_P15090 [extracellular] + pmet_HMR_0199 [extracellular] -> (9E)-tetradecenoic acid [cytosol] | several | - | - | -
(No13) | 4.62963e-05 prot_A6NFH5 [extracellular] + pmet_HMR_0199 [extracellular] -> (9E)-tetradecenoic acid [cytosol] | several | - | - | -
(No14) | 4.62963e-05 prot_Q0Z7S8 [extracellular] + pmet_HMR_0199 [extracellular] -> (9E)-tetradecenoic acid [cytosol] | several | - | - | -
(No1) | 4.62963e-05 prot_Q9Y2P4 [extracellular] + pmet_HMR_0203 [extracellular] -> (7Z)-tetradecenoic acid [cytosol] | several | - | - | -
(No2) | 4.62963e-05 prot_P05413 [extracellular] + pmet_HMR_0203 [extracellular] -> (7Z)-tetradecenoic acid [cytosol] | several | - | - | -
(No3) | 4.62963e-05 prot_Q6PCB7 [extracellular] + pmet_HMR_0203 [extracellular] -> (7Z)-tetradecenoic acid [cytosol] | several | - | - | -
(No4) | 4.62963e-05 prot_P16671 [extracellular] + pmet_HMR_0203 [extracellular] -> (7Z)-tetradecenoic acid [cytosol] | several | - | - | -
(No5) | 4.62963e-05 prot_Q5K4L6 [extracellular] + pmet_HMR_0203 [extracellular] -> (7Z)-tetradecenoic acid [cytosol] | several | - | - | -
(No6) | 4.62963e-05 prot_P12104 [extracellular] + pmet_HMR_0203 [extracellular] -> (7Z)-tetradecenoic acid [cytosol] | several | - | - | -
(No7) | 4.62963e-05 prot_P07148 [extracellular] + pmet_HMR_0203 [extracellular] -> (7Z)-tetradecenoic acid [cytosol] | several | - | - | -
(No8) | 4.62963e-05 prot_O15540 [extracellular] + pmet_HMR_0203 [extracellular] -> (7Z)-tetradecenoic acid [cytosol] | several | - | - | -
(No9) | 4.62963e-05 prot_Q01469 [extracellular] + pmet_HMR_0203 [extracellular] -> (7Z)-tetradecenoic acid [cytosol] | several | - | - | -
(No10) | 4.62963e-05 prot_Q6P1M0 [extracellular] + pmet_HMR_0203 [extracellular] -> (7Z)-tetradecenoic acid [cytosol] | several | - | - | -
(No11) | 4.62963e-05 prot_P51161 [extracellular] + pmet_HMR_0203 [extracellular] -> (7Z)-tetradecenoic acid [cytosol] | several | - | - | -
(No12) | 4.62963e-05 prot_P15090 [extracellular] + pmet_HMR_0203 [extracellular] -> (7Z)-tetradecenoic acid [cytosol] | several | - | - | -
(No13) | 4.62963e-05 prot_A6NFH5 [extracellular] + pmet_HMR_0203 [extracellular] -> (7Z)-tetradecenoic acid [cytosol] | several | - | - | -
(No14) | 4.62963e-05 prot_Q0Z7S8 [extracellular] + pmet_HMR_0203 [extracellular] -> (7Z)-tetradecenoic acid [cytosol] | several | - | - | -
(No1) | 4.62963e-05 prot_Q9Y2P4 [extracellular] + pmet_HMR_0208 [extracellular] -> physeteric acid [cytosol] | several | - | - | -
(No2) | 4.62963e-05 prot_P05413 [extracellular] + pmet_HMR_0208 [extracellular] -> physeteric acid [cytosol] | several | - | - | -
(No3) | 4.62963e-05 prot_Q6PCB7 [extracellular] + pmet_HMR_0208 [extracellular] -> physeteric acid [cytosol] | several | - | - | -
(No4) | 4.62963e-05 prot_P16671 [extracellular] + pmet_HMR_0208 [extracellular] -> physeteric acid [cytosol] | several | - | - | -
(No5) | 4.62963e-05 prot_Q5K4L6 [extracellular] + pmet_HMR_0208 [extracellular] -> physeteric acid [cytosol] | several | - | - | -
(No6) | 4.62963e-05 prot_P12104 [extracellular] + pmet_HMR_0208 [extracellular] -> physeteric acid [cytosol] | several | - | - | -
(No7) | 4.62963e-05 prot_P07148 [extracellular] + pmet_HMR_0208 [extracellular] -> physeteric acid [cytosol] | several | - | - | -
(No8) | 4.62963e-05 prot_O15540 [extracellular] + pmet_HMR_0208 [extracellular] -> physeteric acid [cytosol] | several | - | - | -
(No9) | 4.62963e-05 prot_Q01469 [extracellular] + pmet_HMR_0208 [extracellular] -> physeteric acid [cytosol] | several | - | - | -
(No10) | 4.62963e-05 prot_Q6P1M0 [extracellular] + pmet_HMR_0208 [extracellular] -> physeteric acid [cytosol] | several | - | - | -
(No11) | 4.62963e-05 prot_P51161 [extracellular] + pmet_HMR_0208 [extracellular] -> physeteric acid [cytosol] | several | - | - | -
(No12) | 4.62963e-05 prot_P15090 [extracellular] + pmet_HMR_0208 [extracellular] -> physeteric acid [cytosol] | several | - | - | -
(No13) | 4.62963e-05 prot_A6NFH5 [extracellular] + pmet_HMR_0208 [extracellular] -> physeteric acid [cytosol] | several | - | - | -
(No14) | 4.62963e-05 prot_Q0Z7S8 [extracellular] + pmet_HMR_0208 [extracellular] -> physeteric acid [cytosol] | several | - | - | -
(No1) | 4.62963e-05 prot_Q9Y2P4 [extracellular] + pmet_HMR_0212 [extracellular] -> pentadecylic acid [cytosol] | several | - | - | -
(No2) | 4.62963e-05 prot_P05413 [extracellular] + pmet_HMR_0212 [extracellular] -> pentadecylic acid [cytosol] | several | - | - | -
(No3) | 4.62963e-05 prot_Q6PCB7 [extracellular] + pmet_HMR_0212 [extracellular] -> pentadecylic acid [cytosol] | several | - | - | -
(No4) | 4.62963e-05 prot_P16671 [extracellular] + pmet_HMR_0212 [extracellular] -> pentadecylic acid [cytosol] | several | - | - | -
(No5) | 4.62963e-05 prot_Q5K4L6 [extracellular] + pmet_HMR_0212 [extracellular] -> pentadecylic acid [cytosol] | several | - | - | -
(No6) | 4.62963e-05 prot_P12104 [extracellular] + pmet_HMR_0212 [extracellular] -> pentadecylic acid [cytosol] | several | - | - | -
(No7) | 4.62963e-05 prot_P07148 [extracellular] + pmet_HMR_0212 [extracellular] -> pentadecylic acid [cytosol] | several | - | - | -
(No8) | 4.62963e-05 prot_O15540 [extracellular] + pmet_HMR_0212 [extracellular] -> pentadecylic acid [cytosol] | several | - | - | -
(No9) | 4.62963e-05 prot_Q01469 [extracellular] + pmet_HMR_0212 [extracellular] -> pentadecylic acid [cytosol] | several | - | - | -
(No10) | 4.62963e-05 prot_Q6P1M0 [extracellular] + pmet_HMR_0212 [extracellular] -> pentadecylic acid [cytosol] | several | - | - | -
(No11) | 4.62963e-05 prot_P51161 [extracellular] + pmet_HMR_0212 [extracellular] -> pentadecylic acid [cytosol] | several | - | - | -
(No12) | 4.62963e-05 prot_P15090 [extracellular] + pmet_HMR_0212 [extracellular] -> pentadecylic acid [cytosol] | several | - | - | -
(No13) | 4.62963e-05 prot_A6NFH5 [extracellular] + pmet_HMR_0212 [extracellular] -> pentadecylic acid [cytosol] | several | - | - | -
(No14) | 4.62963e-05 prot_Q0Z7S8 [extracellular] + pmet_HMR_0212 [extracellular] -> pentadecylic acid [cytosol] | several | - | - | -
(No1) | 0.0106838 prot_Q9Y2P4 [extracellular] + pmet_HMR_0216 [extracellular] -> palmitate [cytosol] | several | - | - | -
(No2) | 0.0106838 prot_P05413 [extracellular] + pmet_HMR_0216 [extracellular] -> palmitate [cytosol] | several | - | - | -
(No3) | 0.0106838 prot_Q6PCB7 [extracellular] + pmet_HMR_0216 [extracellular] -> palmitate [cytosol] | several | - | - | -
(No4) | 0.0106838 prot_P16671 [extracellular] + pmet_HMR_0216 [extracellular] -> palmitate [cytosol] | several | - | - | -
(No5) | 0.0106838 prot_Q5K4L6 [extracellular] + pmet_HMR_0216 [extracellular] -> palmitate [cytosol] | several | - | - | -
(No6) | 0.0106838 prot_P12104 [extracellular] + pmet_HMR_0216 [extracellular] -> palmitate [cytosol] | several | - | - | -
(No7) | 0.0106838 prot_P07148 [extracellular] + pmet_HMR_0216 [extracellular] -> palmitate [cytosol] | several | - | - | -
(No8) | 0.0106838 prot_O15540 [extracellular] + pmet_HMR_0216 [extracellular] -> palmitate [cytosol] | several | - | - | -
(No9) | 0.0106838 prot_Q01469 [extracellular] + pmet_HMR_0216 [extracellular] -> palmitate [cytosol] | several | - | - | -
(No10) | 0.0106838 prot_Q6P1M0 [extracellular] + pmet_HMR_0216 [extracellular] -> palmitate [cytosol] | several | - | - | -
(No11) | 0.0106838 prot_P51161 [extracellular] + pmet_HMR_0216 [extracellular] -> palmitate [cytosol] | several | - | - | -
(No12) | 0.0106838 prot_P15090 [extracellular] + pmet_HMR_0216 [extracellular] -> palmitate [cytosol] | several | - | - | -
(No13) | 0.0106838 prot_A6NFH5 [extracellular] + pmet_HMR_0216 [extracellular] -> palmitate [cytosol] | several | - | - | -
(No14) | 0.0106838 prot_Q0Z7S8 [extracellular] + pmet_HMR_0216 [extracellular] -> palmitate [cytosol] | several | - | - | -
(No1) | 4.62963e-05 prot_Q9Y2P4 [extracellular] + pmet_HMR_0225 [extracellular] -> palmitolate [cytosol] | several | - | - | -
(No2) | 4.62963e-05 prot_P05413 [extracellular] + pmet_HMR_0225 [extracellular] -> palmitolate [cytosol] | several | - | - | -
(No3) | 4.62963e-05 prot_Q6PCB7 [extracellular] + pmet_HMR_0225 [extracellular] -> palmitolate [cytosol] | several | - | - | -
(No4) | 4.62963e-05 prot_P16671 [extracellular] + pmet_HMR_0225 [extracellular] -> palmitolate [cytosol] | several | - | - | -
(No5) | 4.62963e-05 prot_Q5K4L6 [extracellular] + pmet_HMR_0225 [extracellular] -> palmitolate [cytosol] | several | - | - | -
(No6) | 4.62963e-05 prot_P12104 [extracellular] + pmet_HMR_0225 [extracellular] -> palmitolate [cytosol] | several | - | - | -
(No7) | 4.62963e-05 prot_P07148 [extracellular] + pmet_HMR_0225 [extracellular] -> palmitolate [cytosol] | several | - | - | -
(No8) | 4.62963e-05 prot_O15540 [extracellular] + pmet_HMR_0225 [extracellular] -> palmitolate [cytosol] | several | - | - | -
(No9) | 4.62963e-05 prot_Q01469 [extracellular] + pmet_HMR_0225 [extracellular] -> palmitolate [cytosol] | several | - | - | -
(No10) | 4.62963e-05 prot_Q6P1M0 [extracellular] + pmet_HMR_0225 [extracellular] -> palmitolate [cytosol] | several | - | - | -
(No11) | 4.62963e-05 prot_P51161 [extracellular] + pmet_HMR_0225 [extracellular] -> palmitolate [cytosol] | several | - | - | -
(No12) | 4.62963e-05 prot_P15090 [extracellular] + pmet_HMR_0225 [extracellular] -> palmitolate [cytosol] | several | - | - | -
(No13) | 4.62963e-05 prot_A6NFH5 [extracellular] + pmet_HMR_0225 [extracellular] -> palmitolate [cytosol] | several | - | - | -
(No14) | 4.62963e-05 prot_Q0Z7S8 [extracellular] + pmet_HMR_0225 [extracellular] -> palmitolate [cytosol] | several | - | - | -
(No1) | 4.62963e-05 prot_Q9Y2P4 [extracellular] + pmet_HMR_0232 [extracellular] -> 7-palmitoleic acid [cytosol] | several | - | - | -
(No2) | 4.62963e-05 prot_P05413 [extracellular] + pmet_HMR_0232 [extracellular] -> 7-palmitoleic acid [cytosol] | several | - | - | -
(No3) | 4.62963e-05 prot_Q6PCB7 [extracellular] + pmet_HMR_0232 [extracellular] -> 7-palmitoleic acid [cytosol] | several | - | - | -
(No4) | 4.62963e-05 prot_P16671 [extracellular] + pmet_HMR_0232 [extracellular] -> 7-palmitoleic acid [cytosol] | several | - | - | -
(No5) | 4.62963e-05 prot_Q5K4L6 [extracellular] + pmet_HMR_0232 [extracellular] -> 7-palmitoleic acid [cytosol] | several | - | - | -
(No6) | 4.62963e-05 prot_P12104 [extracellular] + pmet_HMR_0232 [extracellular] -> 7-palmitoleic acid [cytosol] | several | - | - | -
(No7) | 4.62963e-05 prot_P07148 [extracellular] + pmet_HMR_0232 [extracellular] -> 7-palmitoleic acid [cytosol] | several | - | - | -
(No8) | 4.62963e-05 prot_O15540 [extracellular] + pmet_HMR_0232 [extracellular] -> 7-palmitoleic acid [cytosol] | several | - | - | -
(No9) | 4.62963e-05 prot_Q01469 [extracellular] + pmet_HMR_0232 [extracellular] -> 7-palmitoleic acid [cytosol] | several | - | - | -
(No10) | 4.62963e-05 prot_Q6P1M0 [extracellular] + pmet_HMR_0232 [extracellular] -> 7-palmitoleic acid [cytosol] | several | - | - | -
(No11) | 4.62963e-05 prot_P51161 [extracellular] + pmet_HMR_0232 [extracellular] -> 7-palmitoleic acid [cytosol] | several | - | - | -
(No12) | 4.62963e-05 prot_P15090 [extracellular] + pmet_HMR_0232 [extracellular] -> 7-palmitoleic acid [cytosol] | several | - | - | -
(No13) | 4.62963e-05 prot_A6NFH5 [extracellular] + pmet_HMR_0232 [extracellular] -> 7-palmitoleic acid [cytosol] | several | - | - | -
(No14) | 4.62963e-05 prot_Q0Z7S8 [extracellular] + pmet_HMR_0232 [extracellular] -> 7-palmitoleic acid [cytosol] | several | - | - | -
(No1) | 4.62963e-05 prot_Q9Y2P4 [extracellular] + pmet_HMR_0236 [extracellular] -> margaric acid [cytosol] | several | - | - | -
(No2) | 4.62963e-05 prot_P05413 [extracellular] + pmet_HMR_0236 [extracellular] -> margaric acid [cytosol] | several | - | - | -
(No3) | 4.62963e-05 prot_Q6PCB7 [extracellular] + pmet_HMR_0236 [extracellular] -> margaric acid [cytosol] | several | - | - | -
(No4) | 4.62963e-05 prot_P16671 [extracellular] + pmet_HMR_0236 [extracellular] -> margaric acid [cytosol] | several | - | - | -
(No5) | 4.62963e-05 prot_Q5K4L6 [extracellular] + pmet_HMR_0236 [extracellular] -> margaric acid [cytosol] | several | - | - | -
(No6) | 4.62963e-05 prot_P12104 [extracellular] + pmet_HMR_0236 [extracellular] -> margaric acid [cytosol] | several | - | - | -
(No7) | 4.62963e-05 prot_P07148 [extracellular] + pmet_HMR_0236 [extracellular] -> margaric acid [cytosol] | several | - | - | -
(No8) | 4.62963e-05 prot_O15540 [extracellular] + pmet_HMR_0236 [extracellular] -> margaric acid [cytosol] | several | - | - | -
(No9) | 4.62963e-05 prot_Q01469 [extracellular] + pmet_HMR_0236 [extracellular] -> margaric acid [cytosol] | several | - | - | -
(No10) | 4.62963e-05 prot_Q6P1M0 [extracellular] + pmet_HMR_0236 [extracellular] -> margaric acid [cytosol] | several | - | - | -
(No11) | 4.62963e-05 prot_P51161 [extracellular] + pmet_HMR_0236 [extracellular] -> margaric acid [cytosol] | several | - | - | -
(No12) | 4.62963e-05 prot_P15090 [extracellular] + pmet_HMR_0236 [extracellular] -> margaric acid [cytosol] | several | - | - | -
(No13) | 4.62963e-05 prot_A6NFH5 [extracellular] + pmet_HMR_0236 [extracellular] -> margaric acid [cytosol] | several | - | - | -
(No14) | 4.62963e-05 prot_Q0Z7S8 [extracellular] + pmet_HMR_0236 [extracellular] -> margaric acid [cytosol] | several | - | - | -
(No1) | 4.62963e-05 prot_Q9Y2P4 [extracellular] + pmet_HMR_0240 [extracellular] -> (10Z)-heptadecenoic acid [cytosol] | several | - | - | -
(No2) | 4.62963e-05 prot_P05413 [extracellular] + pmet_HMR_0240 [extracellular] -> (10Z)-heptadecenoic acid [cytosol] | several | - | - | -
(No3) | 4.62963e-05 prot_Q6PCB7 [extracellular] + pmet_HMR_0240 [extracellular] -> (10Z)-heptadecenoic acid [cytosol] | several | - | - | -
(No4) | 4.62963e-05 prot_P16671 [extracellular] + pmet_HMR_0240 [extracellular] -> (10Z)-heptadecenoic acid [cytosol] | several | - | - | -
(No5) | 4.62963e-05 prot_Q5K4L6 [extracellular] + pmet_HMR_0240 [extracellular] -> (10Z)-heptadecenoic acid [cytosol] | several | - | - | -
(No6) | 4.62963e-05 prot_P12104 [extracellular] + pmet_HMR_0240 [extracellular] -> (10Z)-heptadecenoic acid [cytosol] | several | - | - | -
(No7) | 4.62963e-05 prot_P07148 [extracellular] + pmet_HMR_0240 [extracellular] -> (10Z)-heptadecenoic acid [cytosol] | several | - | - | -
(No8) | 4.62963e-05 prot_O15540 [extracellular] + pmet_HMR_0240 [extracellular] -> (10Z)-heptadecenoic acid [cytosol] | several | - | - | -
(No9) | 4.62963e-05 prot_Q01469 [extracellular] + pmet_HMR_0240 [extracellular] -> (10Z)-heptadecenoic acid [cytosol] | several | - | - | -
(No10) | 4.62963e-05 prot_Q6P1M0 [extracellular] + pmet_HMR_0240 [extracellular] -> (10Z)-heptadecenoic acid [cytosol] | several | - | - | -
(No11) | 4.62963e-05 prot_P51161 [extracellular] + pmet_HMR_0240 [extracellular] -> (10Z)-heptadecenoic acid [cytosol] | several | - | - | -
(No12) | 4.62963e-05 prot_P15090 [extracellular] + pmet_HMR_0240 [extracellular] -> (10Z)-heptadecenoic acid [cytosol] | several | - | - | -
(No13) | 4.62963e-05 prot_A6NFH5 [extracellular] + pmet_HMR_0240 [extracellular] -> (10Z)-heptadecenoic acid [cytosol] | several | - | - | -
(No14) | 4.62963e-05 prot_Q0Z7S8 [extracellular] + pmet_HMR_0240 [extracellular] -> (10Z)-heptadecenoic acid [cytosol] | several | - | - | -
(No1) | 4.62963e-05 prot_Q9Y2P4 [extracellular] + pmet_HMR_0244 [extracellular] -> 9-heptadecylenic acid [cytosol] | several | - | - | -
(No2) | 4.62963e-05 prot_P05413 [extracellular] + pmet_HMR_0244 [extracellular] -> 9-heptadecylenic acid [cytosol] | several | - | - | -
(No3) | 4.62963e-05 prot_Q6PCB7 [extracellular] + pmet_HMR_0244 [extracellular] -> 9-heptadecylenic acid [cytosol] | several | - | - | -
(No4) | 4.62963e-05 prot_P16671 [extracellular] + pmet_HMR_0244 [extracellular] -> 9-heptadecylenic acid [cytosol] | several | - | - | -
(No5) | 4.62963e-05 prot_Q5K4L6 [extracellular] + pmet_HMR_0244 [extracellular] -> 9-heptadecylenic acid [cytosol] | several | - | - | -
(No6) | 4.62963e-05 prot_P12104 [extracellular] + pmet_HMR_0244 [extracellular] -> 9-heptadecylenic acid [cytosol] | several | - | - | -
(No7) | 4.62963e-05 prot_P07148 [extracellular] + pmet_HMR_0244 [extracellular] -> 9-heptadecylenic acid [cytosol] | several | - | - | -
(No8) | 4.62963e-05 prot_O15540 [extracellular] + pmet_HMR_0244 [extracellular] -> 9-heptadecylenic acid [cytosol] | several | - | - | -
(No9) | 4.62963e-05 prot_Q01469 [extracellular] + pmet_HMR_0244 [extracellular] -> 9-heptadecylenic acid [cytosol] | several | - | - | -
(No10) | 4.62963e-05 prot_Q6P1M0 [extracellular] + pmet_HMR_0244 [extracellular] -> 9-heptadecylenic acid [cytosol] | several | - | - | -
(No11) | 4.62963e-05 prot_P51161 [extracellular] + pmet_HMR_0244 [extracellular] -> 9-heptadecylenic acid [cytosol] | several | - | - | -
(No12) | 4.62963e-05 prot_P15090 [extracellular] + pmet_HMR_0244 [extracellular] -> 9-heptadecylenic acid [cytosol] | several | - | - | -
(No13) | 4.62963e-05 prot_A6NFH5 [extracellular] + pmet_HMR_0244 [extracellular] -> 9-heptadecylenic acid [cytosol] | several | - | - | -
(No14) | 4.62963e-05 prot_Q0Z7S8 [extracellular] + pmet_HMR_0244 [extracellular] -> 9-heptadecylenic acid [cytosol] | several | - | - | -
(No1) | 0.00448029 prot_Q9Y2P4 [extracellular] + pmet_HMR_0248 [extracellular] -> stearate [cytosol] | several | - | - | -
(No2) | 0.00448029 prot_P05413 [extracellular] + pmet_HMR_0248 [extracellular] -> stearate [cytosol] | several | - | - | -
(No3) | 0.00448029 prot_Q6PCB7 [extracellular] + pmet_HMR_0248 [extracellular] -> stearate [cytosol] | several | - | - | -
(No4) | 0.00448029 prot_P16671 [extracellular] + pmet_HMR_0248 [extracellular] -> stearate [cytosol] | several | - | - | -
(No5) | 0.00448029 prot_Q5K4L6 [extracellular] + pmet_HMR_0248 [extracellular] -> stearate [cytosol] | several | - | - | -
(No6) | 0.00448029 prot_P12104 [extracellular] + pmet_HMR_0248 [extracellular] -> stearate [cytosol] | several | - | - | -
(No7) | 0.00448029 prot_P07148 [extracellular] + pmet_HMR_0248 [extracellular] -> stearate [cytosol] | several | - | - | -
(No8) | 0.00448029 prot_O15540 [extracellular] + pmet_HMR_0248 [extracellular] -> stearate [cytosol] | several | - | - | -
(No9) | 0.00448029 prot_Q01469 [extracellular] + pmet_HMR_0248 [extracellular] -> stearate [cytosol] | several | - | - | -
(No10) | 0.00448029 prot_Q6P1M0 [extracellular] + pmet_HMR_0248 [extracellular] -> stearate [cytosol] | several | - | - | -
(No11) | 0.00448029 prot_P51161 [extracellular] + pmet_HMR_0248 [extracellular] -> stearate [cytosol] | several | - | - | -
(No12) | 0.00448029 prot_P15090 [extracellular] + pmet_HMR_0248 [extracellular] -> stearate [cytosol] | several | - | - | -
(No13) | 0.00448029 prot_A6NFH5 [extracellular] + pmet_HMR_0248 [extracellular] -> stearate [cytosol] | several | - | - | -
(No14) | 0.00448029 prot_Q0Z7S8 [extracellular] + pmet_HMR_0248 [extracellular] -> stearate [cytosol] | several | - | - | -
(No1) | 4.62963e-05 prot_Q9Y2P4 [extracellular] + pmet_HMR_0254 [extracellular] -> (13Z)-octadecenoic acid [cytosol] | several | - | - | -
(No2) | 4.62963e-05 prot_P05413 [extracellular] + pmet_HMR_0254 [extracellular] -> (13Z)-octadecenoic acid [cytosol] | several | - | - | -
(No3) | 4.62963e-05 prot_Q6PCB7 [extracellular] + pmet_HMR_0254 [extracellular] -> (13Z)-octadecenoic acid [cytosol] | several | - | - | -
(No4) | 4.62963e-05 prot_P16671 [extracellular] + pmet_HMR_0254 [extracellular] -> (13Z)-octadecenoic acid [cytosol] | several | - | - | -
(No5) | 4.62963e-05 prot_Q5K4L6 [extracellular] + pmet_HMR_0254 [extracellular] -> (13Z)-octadecenoic acid [cytosol] | several | - | - | -
(No6) | 4.62963e-05 prot_P12104 [extracellular] + pmet_HMR_0254 [extracellular] -> (13Z)-octadecenoic acid [cytosol] | several | - | - | -
(No7) | 4.62963e-05 prot_P07148 [extracellular] + pmet_HMR_0254 [extracellular] -> (13Z)-octadecenoic acid [cytosol] | several | - | - | -
(No8) | 4.62963e-05 prot_O15540 [extracellular] + pmet_HMR_0254 [extracellular] -> (13Z)-octadecenoic acid [cytosol] | several | - | - | -
(No9) | 4.62963e-05 prot_Q01469 [extracellular] + pmet_HMR_0254 [extracellular] -> (13Z)-octadecenoic acid [cytosol] | several | - | - | -
(No10) | 4.62963e-05 prot_Q6P1M0 [extracellular] + pmet_HMR_0254 [extracellular] -> (13Z)-octadecenoic acid [cytosol] | several | - | - | -
(No11) | 4.62963e-05 prot_P51161 [extracellular] + pmet_HMR_0254 [extracellular] -> (13Z)-octadecenoic acid [cytosol] | several | - | - | -
(No12) | 4.62963e-05 prot_P15090 [extracellular] + pmet_HMR_0254 [extracellular] -> (13Z)-octadecenoic acid [cytosol] | several | - | - | -
(No13) | 4.62963e-05 prot_A6NFH5 [extracellular] + pmet_HMR_0254 [extracellular] -> (13Z)-octadecenoic acid [cytosol] | several | - | - | -
(No14) | 4.62963e-05 prot_Q0Z7S8 [extracellular] + pmet_HMR_0254 [extracellular] -> (13Z)-octadecenoic acid [cytosol] | several | - | - | -
(No1) | 4.62963e-05 prot_Q9Y2P4 [extracellular] + pmet_HMR_0258 [extracellular] -> cis-vaccenic acid [cytosol] | several | - | - | -
(No2) | 4.62963e-05 prot_P05413 [extracellular] + pmet_HMR_0258 [extracellular] -> cis-vaccenic acid [cytosol] | several | - | - | -
(No3) | 4.62963e-05 prot_Q6PCB7 [extracellular] + pmet_HMR_0258 [extracellular] -> cis-vaccenic acid [cytosol] | several | - | - | -
(No4) | 4.62963e-05 prot_P16671 [extracellular] + pmet_HMR_0258 [extracellular] -> cis-vaccenic acid [cytosol] | several | - | - | -
(No5) | 4.62963e-05 prot_Q5K4L6 [extracellular] + pmet_HMR_0258 [extracellular] -> cis-vaccenic acid [cytosol] | several | - | - | -
(No6) | 4.62963e-05 prot_P12104 [extracellular] + pmet_HMR_0258 [extracellular] -> cis-vaccenic acid [cytosol] | several | - | - | -
(No7) | 4.62963e-05 prot_P07148 [extracellular] + pmet_HMR_0258 [extracellular] -> cis-vaccenic acid [cytosol] | several | - | - | -
(No8) | 4.62963e-05 prot_O15540 [extracellular] + pmet_HMR_0258 [extracellular] -> cis-vaccenic acid [cytosol] | several | - | - | -
(No9) | 4.62963e-05 prot_Q01469 [extracellular] + pmet_HMR_0258 [extracellular] -> cis-vaccenic acid [cytosol] | several | - | - | -
(No10) | 4.62963e-05 prot_Q6P1M0 [extracellular] + pmet_HMR_0258 [extracellular] -> cis-vaccenic acid [cytosol] | several | - | - | -
(No11) | 4.62963e-05 prot_P51161 [extracellular] + pmet_HMR_0258 [extracellular] -> cis-vaccenic acid [cytosol] | several | - | - | -
(No12) | 4.62963e-05 prot_P15090 [extracellular] + pmet_HMR_0258 [extracellular] -> cis-vaccenic acid [cytosol] | several | - | - | -
(No13) | 4.62963e-05 prot_A6NFH5 [extracellular] + pmet_HMR_0258 [extracellular] -> cis-vaccenic acid [cytosol] | several | - | - | -
(No14) | 4.62963e-05 prot_Q0Z7S8 [extracellular] + pmet_HMR_0258 [extracellular] -> cis-vaccenic acid [cytosol] | several | - | - | -
(No1) | 4.62963e-05 prot_Q9Y2P4 [extracellular] + pmet_HMR_0262 [extracellular] -> oleate [cytosol] | several | - | - | -
(No2) | 4.62963e-05 prot_P05413 [extracellular] + pmet_HMR_0262 [extracellular] -> oleate [cytosol] | several | - | - | -
(No3) | 4.62963e-05 prot_Q6PCB7 [extracellular] + pmet_HMR_0262 [extracellular] -> oleate [cytosol] | several | - | - | -
(No4) | 4.62963e-05 prot_P16671 [extracellular] + pmet_HMR_0262 [extracellular] -> oleate [cytosol] | several | - | - | -
(No5) | 4.62963e-05 prot_Q5K4L6 [extracellular] + pmet_HMR_0262 [extracellular] -> oleate [cytosol] | several | - | - | -
(No6) | 4.62963e-05 prot_P12104 [extracellular] + pmet_HMR_0262 [extracellular] -> oleate [cytosol] | several | - | - | -
(No7) | 4.62963e-05 prot_P07148 [extracellular] + pmet_HMR_0262 [extracellular] -> oleate [cytosol] | several | - | - | -
(No8) | 4.62963e-05 prot_O15540 [extracellular] + pmet_HMR_0262 [extracellular] -> oleate [cytosol] | several | - | - | -
(No9) | 4.62963e-05 prot_Q01469 [extracellular] + pmet_HMR_0262 [extracellular] -> oleate [cytosol] | several | - | - | -
(No10) | 4.62963e-05 prot_Q6P1M0 [extracellular] + pmet_HMR_0262 [extracellular] -> oleate [cytosol] | several | - | - | -
(No11) | 4.62963e-05 prot_P51161 [extracellular] + pmet_HMR_0262 [extracellular] -> oleate [cytosol] | several | - | - | -
(No12) | 4.62963e-05 prot_P15090 [extracellular] + pmet_HMR_0262 [extracellular] -> oleate [cytosol] | several | - | - | -
(No13) | 4.62963e-05 prot_A6NFH5 [extracellular] + pmet_HMR_0262 [extracellular] -> oleate [cytosol] | several | - | - | -
(No14) | 4.62963e-05 prot_Q0Z7S8 [extracellular] + pmet_HMR_0262 [extracellular] -> oleate [cytosol] | several | - | - | -
(No1) | 4.62963e-05 prot_Q9Y2P4 [extracellular] + pmet_HMR_0266 [extracellular] -> elaidate [cytosol] | several | - | - | -
(No2) | 4.62963e-05 prot_P05413 [extracellular] + pmet_HMR_0266 [extracellular] -> elaidate [cytosol] | several | - | - | -
(No3) | 4.62963e-05 prot_Q6PCB7 [extracellular] + pmet_HMR_0266 [extracellular] -> elaidate [cytosol] | several | - | - | -
(No4) | 4.62963e-05 prot_P16671 [extracellular] + pmet_HMR_0266 [extracellular] -> elaidate [cytosol] | several | - | - | -
(No5) | 4.62963e-05 prot_Q5K4L6 [extracellular] + pmet_HMR_0266 [extracellular] -> elaidate [cytosol] | several | - | - | -
(No6) | 4.62963e-05 prot_P12104 [extracellular] + pmet_HMR_0266 [extracellular] -> elaidate [cytosol] | several | - | - | -
(No7) | 4.62963e-05 prot_P07148 [extracellular] + pmet_HMR_0266 [extracellular] -> elaidate [cytosol] | several | - | - | -
(No8) | 4.62963e-05 prot_O15540 [extracellular] + pmet_HMR_0266 [extracellular] -> elaidate [cytosol] | several | - | - | -
(No9) | 4.62963e-05 prot_Q01469 [extracellular] + pmet_HMR_0266 [extracellular] -> elaidate [cytosol] | several | - | - | -
(No10) | 4.62963e-05 prot_Q6P1M0 [extracellular] + pmet_HMR_0266 [extracellular] -> elaidate [cytosol] | several | - | - | -
(No11) | 4.62963e-05 prot_P51161 [extracellular] + pmet_HMR_0266 [extracellular] -> elaidate [cytosol] | several | - | - | -
(No12) | 4.62963e-05 prot_P15090 [extracellular] + pmet_HMR_0266 [extracellular] -> elaidate [cytosol] | several | - | - | -
(No13) | 4.62963e-05 prot_A6NFH5 [extracellular] + pmet_HMR_0266 [extracellular] -> elaidate [cytosol] | several | - | - | -
(No14) | 4.62963e-05 prot_Q0Z7S8 [extracellular] + pmet_HMR_0266 [extracellular] -> elaidate [cytosol] | several | - | - | -
(No1) | 4.62963e-05 prot_Q9Y2P4 [extracellular] + pmet_HMR_0270 [extracellular] -> (7Z)-octadecenoic acid [cytosol] | several | - | - | -
(No2) | 4.62963e-05 prot_P05413 [extracellular] + pmet_HMR_0270 [extracellular] -> (7Z)-octadecenoic acid [cytosol] | several | - | - | -
(No3) | 4.62963e-05 prot_Q6PCB7 [extracellular] + pmet_HMR_0270 [extracellular] -> (7Z)-octadecenoic acid [cytosol] | several | - | - | -
(No4) | 4.62963e-05 prot_P16671 [extracellular] + pmet_HMR_0270 [extracellular] -> (7Z)-octadecenoic acid [cytosol] | several | - | - | -
(No5) | 4.62963e-05 prot_Q5K4L6 [extracellular] + pmet_HMR_0270 [extracellular] -> (7Z)-octadecenoic acid [cytosol] | several | - | - | -
(No6) | 4.62963e-05 prot_P12104 [extracellular] + pmet_HMR_0270 [extracellular] -> (7Z)-octadecenoic acid [cytosol] | several | - | - | -
(No7) | 4.62963e-05 prot_P07148 [extracellular] + pmet_HMR_0270 [extracellular] -> (7Z)-octadecenoic acid [cytosol] | several | - | - | -
(No8) | 4.62963e-05 prot_O15540 [extracellular] + pmet_HMR_0270 [extracellular] -> (7Z)-octadecenoic acid [cytosol] | several | - | - | -
(No9) | 4.62963e-05 prot_Q01469 [extracellular] + pmet_HMR_0270 [extracellular] -> (7Z)-octadecenoic acid [cytosol] | several | - | - | -
(No10) | 4.62963e-05 prot_Q6P1M0 [extracellular] + pmet_HMR_0270 [extracellular] -> (7Z)-octadecenoic acid [cytosol] | several | - | - | -
(No11) | 4.62963e-05 prot_P51161 [extracellular] + pmet_HMR_0270 [extracellular] -> (7Z)-octadecenoic acid [cytosol] | several | - | - | -
(No12) | 4.62963e-05 prot_P15090 [extracellular] + pmet_HMR_0270 [extracellular] -> (7Z)-octadecenoic acid [cytosol] | several | - | - | -
(No13) | 4.62963e-05 prot_A6NFH5 [extracellular] + pmet_HMR_0270 [extracellular] -> (7Z)-octadecenoic acid [cytosol] | several | - | - | -
(No14) | 4.62963e-05 prot_Q0Z7S8 [extracellular] + pmet_HMR_0270 [extracellular] -> (7Z)-octadecenoic acid [cytosol] | several | - | - | -
(No1) | 4.62963e-05 prot_Q9Y2P4 [extracellular] + pmet_HMR_0274 [extracellular] -> (6Z,9Z)-octadecadienoic acid [cytosol] | several | - | - | -
(No2) | 4.62963e-05 prot_P05413 [extracellular] + pmet_HMR_0274 [extracellular] -> (6Z,9Z)-octadecadienoic acid [cytosol] | several | - | - | -
(No3) | 4.62963e-05 prot_Q6PCB7 [extracellular] + pmet_HMR_0274 [extracellular] -> (6Z,9Z)-octadecadienoic acid [cytosol] | several | - | - | -
(No4) | 4.62963e-05 prot_P16671 [extracellular] + pmet_HMR_0274 [extracellular] -> (6Z,9Z)-octadecadienoic acid [cytosol] | several | - | - | -
(No5) | 4.62963e-05 prot_Q5K4L6 [extracellular] + pmet_HMR_0274 [extracellular] -> (6Z,9Z)-octadecadienoic acid [cytosol] | several | - | - | -
(No6) | 4.62963e-05 prot_P12104 [extracellular] + pmet_HMR_0274 [extracellular] -> (6Z,9Z)-octadecadienoic acid [cytosol] | several | - | - | -
(No7) | 4.62963e-05 prot_P07148 [extracellular] + pmet_HMR_0274 [extracellular] -> (6Z,9Z)-octadecadienoic acid [cytosol] | several | - | - | -
(No8) | 4.62963e-05 prot_O15540 [extracellular] + pmet_HMR_0274 [extracellular] -> (6Z,9Z)-octadecadienoic acid [cytosol] | several | - | - | -
(No9) | 4.62963e-05 prot_Q01469 [extracellular] + pmet_HMR_0274 [extracellular] -> (6Z,9Z)-octadecadienoic acid [cytosol] | several | - | - | -
(No10) | 4.62963e-05 prot_Q6P1M0 [extracellular] + pmet_HMR_0274 [extracellular] -> (6Z,9Z)-octadecadienoic acid [cytosol] | several | - | - | -
(No11) | 4.62963e-05 prot_P51161 [extracellular] + pmet_HMR_0274 [extracellular] -> (6Z,9Z)-octadecadienoic acid [cytosol] | several | - | - | -
(No12) | 4.62963e-05 prot_P15090 [extracellular] + pmet_HMR_0274 [extracellular] -> (6Z,9Z)-octadecadienoic acid [cytosol] | several | - | - | -

Subsystem: Transport